HepG2model_modified (SysBioChalmers/EnzymeConstrained_humanModels): O-glycan metabolism
Organism: an organism or community that the file does not name
9 reactions and 15 genes.

reaction | equation | compartment | EC | gene rule | PMID
HMR_7436 | L-serine + UDP-N-acetyl-D-galactosamine => Tn-antigen + UDP | Golgi apparatus | 2.4.1.41 | GALNT1 or GALNT2 or GALNT13 or GALNT10 or GALNT11 or GALNT4 | -
HMR_7174 | Tn-antigen + UDP-N-acetylglucosamine => core 3 + UDP | Golgi apparatus | 2.4.1.147 | B3GNT6 | -
HMR_7175 | core 3 + UDP-N-acetylglucosamine => core 4 + UDP | Golgi apparatus | 2.4.1.148 | GCNT3 | -
HMR_7180: Beta-1, 3-Galactosyl-O-Glycosyl-Glycoprotein Beta-1, 6-N-Acetylglucosaminyltransferase | Tn-antigen + UDP-N-acetylglucosamine => G00031 + UDP | Golgi apparatus | 2.4.1.102 | GCNT3 or GCNT1 | -
HMR_7181: HMR 7181 | G00031 + UDP-galactose => G00032 + UDP | Golgi apparatus | 2.4.1.- | B4GALT5 | -
HMR_7438 | Tn-antigen + UDP-galactose => T-antigen + UDP | Golgi apparatus | 2.4.1.122 | C1GALT1 or C1GALT1C1 | -
HMR_7171 | CMP-N-acetylneuraminate + T-antigen => CMP + sialyl-T antigen | Golgi apparatus | 2.4.99.4 | ST3GAL1 or ST3GAL4 or ST3GAL2 | -
HMR_7440 | T-antigen + UDP-N-acetylglucosamine => core 2 + UDP | Golgi apparatus | 2.4.1.102 | GCNT3 or GCNT1 | -
HMR_8257 | Tn-antigen + UDP-N-acetylglucosamine => core 6 + UDP | Golgi apparatus | - | GCNT1 | -

Genes: ST3GAL1, ST3GAL4, ST3GAL2, B3GNT6, GCNT3, GCNT1, B4GALT5, GALNT1, GALNT2, GALNT13, GALNT10, GALNT11, GALNT4, C1GALT1, C1GALT1C1